One subsystem of AGORA 1.03 Atopobium rimae ATCC 49626, a genome-scale metabolic model of Atopobium rimae ATCC 49626: 4 reactions and 3 genes.

1. Phosphoglycolate Phosphatase, EC 3.1.3.18
   2-phosphonatoglycolate(3-) + H2O => glycolate + phosphate  (cytosol)
   Genes: g.2245.peg.947

2. tartronate semialdehyde reductase, EC 1.1.1, 1.1.1.60
   2-Hydroxy-3-oxopropanoate + H+ + NADH <=> D-glycerate + NAD+  (cytosol)
   Genes: g.2245.peg.528 or g.2245.peg.528

3. Glycerate Kinase, EC 2.7.1.165, 2.7.1.31
   ATP + D-glycerate => D-Glycerate 2-phosphate + ADP + H+  (cytosol)
   Genes: g.2245.peg.1435

4. tartronate semialdehyde reductase, NADP
   2-Hydroxy-3-oxopropanoate + H+ + NADPH => D-glycerate + NADP+  (cytosol)
   Genes: g.2245.peg.528 or g.2245.peg.528

Genes: g.2245.peg.1435, g.2245.peg.947, g.2245.peg.528

Subsystem: Glyoxylate and dicarboxylate metabolism